# Cardiolipin Biosynthesis CL(13:0/14:0/i-20:0/i-24:0) (SMP0666538)

Organism: Rattus norvegicus
Category: Metabolite Pathway / Metabolic
Propagated by homology from SMP0225851

## Description
Cardiolipin (CL) is an important component of the inner mitochondrial membrane where it constitutes about 20% of the total lipid composition. It is essential for the optimal function of numerous enzymes that are involved in mitochondrial energy metabolism (Wikipedia). Cardiolipin biosynthesis occurs mainly in the mitochondria, but there also exists an alternative synthesis route for CDP-diacylglycerol that takes place in the endoplasmic reticulum. This second route may supplement this pathway. All membrane-localized enzymes are coloured dark green in the image. First, dihydroxyacetone phosphate (or glycerone phosphate) from glycolysis is used by the cytosolic enzyme glycerol-3-phosphate dehydrogenase [NAD(+)] to synthesize sn-glycerol 3-phosphate. Second, the mitochondrial outer membrane enzyme glycerol-3-phosphate acyltransferase esterifies an acyl-group to the sn-1 position of sn-glycerol 3-phosphate to form 1-acyl-sn-glycerol 3-phosphate (lysophosphatidic acid or LPA). Third, the enzyme 1-acyl-sn-glycerol-3-phosphate acyltransferase converts LPA into phosphatidic acid (PA or 1,2-diacyl-sn-glycerol 3-phosphate) by esterifying an acyl-group to the sn-2 position of the glycerol backbone. PA is then transferred to the inner mitochondrial membrane to continue cardiolipin synthesis. Fourth, magnesium-dependent phosphatidate cytidylyltransferase catalyzes the conversion of PA into CDP-diacylglycerol. Fifth, CDP-diacylglycerol--glycerol-3-phosphate 3-phosphatidyltransferase synthesizes phosphatidylglycerophosphate (PGP). Sixth, phosphatidylglycerophosphatase and protein-tyrosine phosphatase dephosphorylates PGP to form phosphatidylglycerol (PG). Last, cardiolipin synthase catalyzes the synthesis of cardiolipin by transferring a phosphatidyl group from a second CDP-diacylglycerol to PG. It requires a divalent metal cation cofactor.

## References
PMID 15057822, PMID 22673903, PMID 15489334, PMID 15632090